Tyrosine, Tryptophan, and Phenylalanine Metabolism in Pseudomonas aeruginosa PAO1
Subsystem of reference_database_900 (csiro/PLUM), a genome-scale metabolic model of Pseudomonas aeruginosa PAO1. It holds 4 reactions and 9 genes.
The model file names no subsystems; reactions are grouped by the subsystem or pathway that their identifiers have in BiGG, VMH, KEGG or MetaCyc, so a group may be only a fragment of its pathway.

reaction | equation | compartment | EC | gene rule | PMID
PHETA1: phenylalanine transaminase | 2-Oxoglutarate + L-Phenylalanine ⇌ Phenylpyruvate + L-Glutamate | cytosol | 2.6.1.1, 2.6.1.5, 2.6.1.57 | phhC [PA0870] or PA3139 | -
TYRTA: tyrosine transaminase | L-Tyrosine + 2-Oxoglutarate ⇌ 3-(4-Hydroxyphenyl)pyruvate + L-Glutamate | cytosol | 2.6.1.1, 2.6.1.5, 2.6.1.57 | PA4722 or PA3798 or PA4132 or PA2032 or PA2828 or PA2897 or PA3659 | -
AMID2: Amidase | 2 Phenylacetamide C8H9NO + H2O → Phenylacetic acid + Ammonium | cytosol | 3.5.1.11, 3.5.1.4 | - | -
ALDD20y: Aldehyde dehydrogenase  indole 3 acetaldehyde  NADP | Indole 3 acetaldehyde C10H9NO + H2O + NADP+ → Indole 3 acetate C10H8NO2 + 2 H+ + NADPH | cytosol | 1.2.1.5 | - | -

Genes: phhC, PA3139, PA4722, PA3798, PA4132, PA2032, PA2828, PA2897, PA3659